carve_gram_Btheta (inestm28/BioinformaticsDissertation2022): Amino acids and related molecules
Organism: an organism or community that the file does not name
7 reactions and 5 genes.
The model file names no subsystems; reactions are grouped by the subsystem or pathway that their identifiers have in BiGG, VMH, KEGG or MetaCyc, so a group may be only a fragment of its pathway.

reaction | equation | compartment | EC | gene rule | PMID
ACODA_1: Acetylornithine deacetylase | N2-Acetyl-L-ornithine + H2O -> Acetate + L Ornithine | cytosol | 3.5.1.14, 3.5.1.16 | WP_008767146.1 | -
OCBT_1: Ornithine carbamoyltransferase | Carbamoyl phosphate + L Ornithine <-> L-Citrulline + H+ + Phosphate | cytosol | 2.1.3.3 | WP_008762653.1 | -
IG3PS_1: Imidazole glycerol 3 phosphate synthase | L-Glutamine + 5-[(5-phospho-1-deoxyribulos-1-ylamino)methylideneamino]-1-(5-phosphoribosyl)imidazole-4-carboxamide -> 5-Amino-1-(5-Phospho-D-ribosyl)imidazole-4-carboxamide + D-erythro-1-(Imidazol-4-yl)glycerol 3-phosphate + L-Glutamate + H+ | cytosol | 2.4.2.-, 4.1.3.- | WP_008762398.1 | -
IZPN_1: Imidazolonepropionase | 4-Imidazolone-5-propanoate + H2O -> N-Formimidoyl-L-glutamate | cytosol | 3.5.2.7 | WP_011108451.1 | -
METSR_R1: L methionine R oxide reductase  trdrd | L methionine R oxide + Reduced thioredoxin -> H2O + L-Methionine + Oxidized thioredoxin | cytosol | - | - | -
METSR_S1: L methionine S oxide reductase  trdrd | L Methionine S oxide + Reduced thioredoxin -> H2O + L-Methionine + Oxidized thioredoxin | cytosol | 1.8.4.13, 1.8.4.14 | WP_011108316.1 | -
RHCYS: 5 deoxyribos 5 ylhomocysteinase | H2O + S-Ribosyl-L-homocysteine -> L-Homocysteine + D-Ribose | cytosol | 4.4.1.21 | - | -